iMF721 4 April 2014 (combogenomics/PhTAC125_metabolic_reconstruction): Peptidoglycan biosynthesis
Organism: an organism or community that the file does not name
7 reactions and 6 genes.
The model file names no subsystems; reactions are grouped by the subsystem or pathway that their identifiers have in BiGG, VMH, KEGG or MetaCyc, so a group may be only a fragment of its pathway.

reaction | equation | compartment | EC | gene rule | PMID
Undecaprenyl-diphosphate phosphohydrolase | H2O + Bactoprenyl diphosphate -> Phosphate + H+ + Undecaprenylphosphate | cytosol | 3.6.1.27 | PSHAb0269 and PSHAa2300 | -
UDPMurAc(oyl-L-Ala-D-gamma-Glu-L-Lys-D-Ala-D-Ala):undecaprenyl- | Undecaprenylphosphate + UDP-N-acetylmuramoyl-L-alanyl-D-glutamyl-6-carboxy-L-lysyl-D-alanyl- D-alanine <-> UMP + Undecaprenyl-diphospho-N-acetylmuramoyl-L-alanyl-D-glutamyl-meso-2-6-diaminopimeloyl-D-alanyl-D-alanine | cytosol | 2.7.8.13 | PSHAa2507 | -
UDPMurAc(oyl-L-Ala-D-gamma-Glu-L-Lys-D-Ala-D-Ala):undecaprenyl- | Undecaprenylphosphate + UDPMurAc(oyl-L-Ala-D-gamma-Glu-L-Lys-D-Ala-D-Ala) <-> UMP + MurAc(oyl-L-Ala-D-gamma-Glu-L-Lys-D-Ala-D-Ala)-diphospho- undecaprenol | cytosol | 2.7.8.13 | PSHAa2507 | -
UDP-N-acetylglucosamine-N-acetylmuramyl-(pentapeptide)pyrophosphoryl-undecaprenol N-acetylglucosamine transferase | UDP-N-acetylglucosamine + MurAc(oyl-L-Ala-D-gamma-Glu-L-Lys-D-Ala-D-Ala)-diphospho- undecaprenol <-> UDP + Undecaprenyl-diphospho-N-acetylmuramoyl-(N-acetylglucosamine)-L-alanyl-gamma-D-glutamyl-L-lysyl-D-alanyl-D-alanine | cytosol | 2.4.1.227 | PSHAa2504 | -
Undecaprenyl-diphospho-N-acetylmuramoyl-(N-acetylglucosamine)- | ATP + NH3 + Undecaprenyl-diphospho-N-acetylmuramoyl-(N-acetylglucosamine)-L-alanyl-gamma-D-glutamyl-L-lysyl-D-alanyl-D-alanine -> ADP + Phosphate + H+ + Undecaprenyl-diphospho-N-acetylmuramoyl-(N-acetylglucosamine)-L-alanyl-D-isoglutaminyl-L-lysyl-D-alanyl-D-alanine | cytosol | 6.3.1.2 | PSHAa0166 | -
UDP-N-acetylglucosamine-N-acetylmuramyl-(pentcpd03557ptide)pyrophosphoryl-undecaprenol N-acetylglucosamine transferase | UDP-N-acetylglucosamine + Undecaprenyl-diphospho-N-acetylmuramoyl-L-alanyl-D-glutamyl-meso-2-6-diaminopimeloyl-D-alanyl-D-alanine <-> UDP + Undecaprenyl-diphospho-N-acetylmuramoyl--N-acetylglucosamine-L-ala-D-glu-meso-2-6-diaminopimeloyl-D-ala-D-ala | cytosol | 2.4.1.227 | PSHAa2504 | -
UDP-N-acetylmuramoyl-L-alanyl-D-glutamyl-L-lysine:alanyl-D-alanine | ATP + Ala-Ala + UDP-N-acetylmuramoyl-L-alanyl-gamma-D-glutamyl-L-lysine <-> ADP + H+ + Phosphate + UDPMurAc(oyl-L-Ala-D-gamma-Glu-L-Lys-D-Ala-D-Ala) | cytosol | 6.3.2.10 | PSHAa2508 | -